modelSCE_Glucoseoxidase (edkerk/pcSecYeastSpecies): Reactions with no subsystem (part 124 of 128)
Organism: Saccharomyces cerevisiae S288C
21269 reactions and 874 genes.

- 3786 H2O + 1893 ATP + 1893 GTP + 88 Ala-tRNA(Ala) + 33 Arg-tRNA(Arg) + 52 Asn-tRNA(Asn) + 58 Asp-tRNA(Asp) + 8 Cys-tRNA(Cys) + 31 Gln-tRNA(Gln) + 60 Glu-tRNA(Glu) + 60 Gly-tRNA(Gly) + 12 His-tRNA(His) + 55 Ile-tRNA(Ile) + 104 Leu-tRNA(Leu) + 75 Lys-tRNA(Lys) + 22 Met-tRNA(Met) + 38 Phe-tRNA(Phe) + 28 Pro-tRNA(Pro) + 68 Ser-tRNA(Ser) + 56 Thr-tRNA(Thr) + 5 Trp-tRNA(Trp) + 34 Tyr-tRNA(Tyr) + 59 Val-tRNA(Val) → 3786 H+ + 3786 phosphate + 1893 ADP + 1893 GDP + 88 tRNA(Ala) + 33 tRNA(Arg) + 52 tRNA(Asn) + 58 tRNA(Asp) + 8 tRNA(Cys) + 31 tRNA(Gln) + 60 tRNA(Glu) + 60 tRNA(Gly) + 12 tRNA(His) + 55 tRNA(Ile) + 104 tRNA(Leu) + 75 tRNA(Lys) + 22 tRNA(Met) + 38 tRNA(Phe) + 28 tRNA(Pro) + 68 tRNA(Ser) + 56 tRNA(Thr) + 5 tRNA(Trp) + 34 tRNA(Tyr) + 59 tRNA(Val) + YIL075C_peptide in the cytoplasm. r_YIL075C_peptide_translation, no gene assigned.
- 2890 H2O + 1445 ATP + 1445 GTP + 23 Ala-tRNA(Ala) + 47 Arg-tRNA(Arg) + 37 Asn-tRNA(Asn) + 65 Asp-tRNA(Asp) + 3 Cys-tRNA(Cys) + 31 Gln-tRNA(Gln) + 57 Glu-tRNA(Glu) + 36 Gly-tRNA(Gly) + 18 His-tRNA(His) + 57 Ile-tRNA(Ile) + 51 Leu-tRNA(Leu) + 63 Lys-tRNA(Lys) + 10 Met-tRNA(Met) + 36 Phe-tRNA(Phe) + 25 Pro-tRNA(Pro) + 58 Ser-tRNA(Ser) + 27 Thr-tRNA(Thr) + 2 Trp-tRNA(Trp) + 35 Tyr-tRNA(Tyr) + 41 Val-tRNA(Val) → 2890 H+ + 2890 phosphate + 1445 ADP + 1445 GDP + 23 tRNA(Ala) + 47 tRNA(Arg) + 37 tRNA(Asn) + 65 tRNA(Asp) + 3 tRNA(Cys) + 31 tRNA(Gln) + 57 tRNA(Glu) + 36 tRNA(Gly) + 18 tRNA(His) + 57 tRNA(Ile) + 51 tRNA(Leu) + 63 tRNA(Lys) + 10 tRNA(Met) + 36 tRNA(Phe) + 25 tRNA(Pro) + 58 tRNA(Ser) + 27 tRNA(Thr) + 2 tRNA(Trp) + 35 tRNA(Tyr) + 41 tRNA(Val) + YIL091C_peptide in the cytoplasm. r_YIL091C_peptide_translation, no gene assigned.
- 802 H2O + 401 ATP + 401 GTP + 24 Ala-tRNA(Ala) + 16 Arg-tRNA(Arg) + 5 Asn-tRNA(Asn) + 5 Asp-tRNA(Asp) + 4 Gln-tRNA(Gln) + 10 Glu-tRNA(Glu) + 13 Gly-tRNA(Gly) + 4 His-tRNA(His) + 5 Ile-tRNA(Ile) + 18 Leu-tRNA(Leu) + 26 Lys-tRNA(Lys) + 3 Met-tRNA(Met) + 9 Phe-tRNA(Phe) + 8 Pro-tRNA(Pro) + 11 Ser-tRNA(Ser) + 8 Thr-tRNA(Thr) + Trp-tRNA(Trp) + 8 Tyr-tRNA(Tyr) + 22 Val-tRNA(Val) → 802 H+ + 802 phosphate + 401 ADP + 401 GDP + 24 tRNA(Ala) + 16 tRNA(Arg) + 5 tRNA(Asn) + 5 tRNA(Asp) + 4 tRNA(Gln) + 10 tRNA(Glu) + 13 tRNA(Gly) + 4 tRNA(His) + 5 tRNA(Ile) + 18 tRNA(Leu) + 26 tRNA(Lys) + 3 tRNA(Met) + 9 tRNA(Phe) + 8 tRNA(Pro) + 11 tRNA(Ser) + 8 tRNA(Thr) + tRNA(Trp) + 8 tRNA(Tyr) + 22 tRNA(Val) + YIL133C_peptide in the cytoplasm. r_YIL133C_peptide_translation, no gene assigned.
- 518 H2O + 259 ATP + 259 GTP + 5 Ala-tRNA(Ala) + 10 Arg-tRNA(Arg) + 5 Asn-tRNA(Asn) + 7 Asp-tRNA(Asp) + 5 Cys-tRNA(Cys) + 7 Gln-tRNA(Gln) + 6 Glu-tRNA(Glu) + 7 Gly-tRNA(Gly) + 2 His-tRNA(His) + 9 Ile-tRNA(Ile) + 14 Leu-tRNA(Leu) + 17 Lys-tRNA(Lys) + 2 Met-tRNA(Met) + 2 Phe-tRNA(Phe) + 6 Pro-tRNA(Pro) + 8 Ser-tRNA(Ser) + 9 Thr-tRNA(Thr) + 3 Tyr-tRNA(Tyr) + 5 Val-tRNA(Val) → 518 H+ + 518 phosphate + 259 ADP + 259 GDP + 5 tRNA(Ala) + 10 tRNA(Arg) + 5 tRNA(Asn) + 7 tRNA(Asp) + 5 tRNA(Cys) + 7 tRNA(Gln) + 6 tRNA(Glu) + 7 tRNA(Gly) + 2 tRNA(His) + 9 tRNA(Ile) + 14 tRNA(Leu) + 17 tRNA(Lys) + 2 tRNA(Met) + 2 tRNA(Phe) + 6 tRNA(Pro) + 8 tRNA(Ser) + 9 tRNA(Thr) + 3 tRNA(Tyr) + 5 tRNA(Val) + YIL148W_peptide in the cytoplasm. r_YIL148W_peptide_translation, no gene assigned.
- 1730 H2O + 865 ATP + 865 GTP + 24 Ala-tRNA(Ala) + 5 Arg-tRNA(Arg) + 22 Asn-tRNA(Asn) + 27 Asp-tRNA(Asp) + 11 Cys-tRNA(Cys) + 20 Gln-tRNA(Gln) + 38 Glu-tRNA(Glu) + 37 Gly-tRNA(Gly) + 12 His-tRNA(His) + 23 Ile-tRNA(Ile) + 38 Leu-tRNA(Leu) + 18 Lys-tRNA(Lys) + 13 Met-tRNA(Met) + 20 Phe-tRNA(Phe) + 13 Pro-tRNA(Pro) + 32 Ser-tRNA(Ser) + 30 Thr-tRNA(Thr) + 8 Trp-tRNA(Trp) + 5 Tyr-tRNA(Tyr) + 36 Val-tRNA(Val) → 1730 H+ + 1730 phosphate + 865 ADP + 865 GDP + 24 tRNA(Ala) + 5 tRNA(Arg) + 22 tRNA(Asn) + 27 tRNA(Asp) + 11 tRNA(Cys) + 20 tRNA(Gln) + 38 tRNA(Glu) + 37 tRNA(Gly) + 12 tRNA(His) + 23 tRNA(Ile) + 38 tRNA(Leu) + 18 tRNA(Lys) + 13 tRNA(Met) + 20 tRNA(Phe) + 13 tRNA(Pro) + 32 tRNA(Ser) + 30 tRNA(Thr) + 8 tRNA(Trp) + 5 tRNA(Tyr) + 36 tRNA(Val) + YIR012W_peptide in the cytoplasm. r_YIR012W_peptide_translation, no gene assigned.
- 1462 H2O + 731 ATP + 731 GTP + 19 Ala-tRNA(Ala) + 16 Arg-tRNA(Arg) + 16 Asn-tRNA(Asn) + 20 Asp-tRNA(Asp) + 9 Cys-tRNA(Cys) + 17 Gln-tRNA(Gln) + 24 Glu-tRNA(Glu) + 22 Gly-tRNA(Gly) + 10 His-tRNA(His) + 23 Ile-tRNA(Ile) + 28 Leu-tRNA(Leu) + 31 Lys-tRNA(Lys) + 10 Met-tRNA(Met) + 20 Phe-tRNA(Phe) + 19 Pro-tRNA(Pro) + 33 Ser-tRNA(Ser) + 12 Thr-tRNA(Thr) + 4 Trp-tRNA(Trp) + 10 Tyr-tRNA(Tyr) + 22 Val-tRNA(Val) → 1462 H+ + 1462 phosphate + 731 ADP + 731 GDP + 19 tRNA(Ala) + 16 tRNA(Arg) + 16 tRNA(Asn) + 20 tRNA(Asp) + 9 tRNA(Cys) + 17 tRNA(Gln) + 24 tRNA(Glu) + 22 tRNA(Gly) + 10 tRNA(His) + 23 tRNA(Ile) + 28 tRNA(Leu) + 31 tRNA(Lys) + 10 tRNA(Met) + 20 tRNA(Phe) + 19 tRNA(Pro) + 33 tRNA(Ser) + 12 tRNA(Thr) + 4 tRNA(Trp) + 10 tRNA(Tyr) + 22 tRNA(Val) + YIR026C_peptide in the cytoplasm. r_YIR026C_peptide_translation, no gene assigned.
- 866 H2O + 433 ATP + 433 GTP + 17 Ala-tRNA(Ala) + 8 Arg-tRNA(Arg) + 8 Asn-tRNA(Asn) + 14 Asp-tRNA(Asp) + 4 Cys-tRNA(Cys) + 6 Gln-tRNA(Gln) + 12 Glu-tRNA(Glu) + 20 Gly-tRNA(Gly) + 4 His-tRNA(His) + 17 Ile-tRNA(Ile) + 14 Leu-tRNA(Leu) + 14 Lys-tRNA(Lys) + 5 Met-tRNA(Met) + 6 Phe-tRNA(Phe) + 4 Pro-tRNA(Pro) + 16 Ser-tRNA(Ser) + 17 Thr-tRNA(Thr) + 2 Trp-tRNA(Trp) + 12 Tyr-tRNA(Tyr) + 16 Val-tRNA(Val) → 866 H+ + 866 phosphate + 433 ADP + 433 GDP + 17 tRNA(Ala) + 8 tRNA(Arg) + 8 tRNA(Asn) + 14 tRNA(Asp) + 4 tRNA(Cys) + 6 tRNA(Gln) + 12 tRNA(Glu) + 20 tRNA(Gly) + 4 tRNA(His) + 17 tRNA(Ile) + 14 tRNA(Leu) + 14 tRNA(Lys) + 5 tRNA(Met) + 6 tRNA(Phe) + 4 tRNA(Pro) + 16 tRNA(Ser) + 17 tRNA(Thr) + 2 tRNA(Trp) + 12 tRNA(Tyr) + 16 tRNA(Val) + YJL001W_peptide in the cytoplasm. r_YJL001W_peptide_translation, no gene assigned.
- 2670 H2O + 1335 ATP + 1335 GTP + 32 Ala-tRNA(Ala) + 38 Arg-tRNA(Arg) + 30 Asn-tRNA(Asn) + 37 Asp-tRNA(Asp) + 5 Cys-tRNA(Cys) + 28 Gln-tRNA(Gln) + 62 Glu-tRNA(Glu) + 21 Gly-tRNA(Gly) + 15 His-tRNA(His) + 40 Ile-tRNA(Ile) + 72 Leu-tRNA(Leu) + 64 Lys-tRNA(Lys) + 18 Met-tRNA(Met) + 33 Phe-tRNA(Phe) + 19 Pro-tRNA(Pro) + 51 Ser-tRNA(Ser) + 35 Thr-tRNA(Thr) + 7 Trp-tRNA(Trp) + 22 Tyr-tRNA(Tyr) + 38 Val-tRNA(Val) → 2670 H+ + 2670 phosphate + 1335 ADP + 1335 GDP + 32 tRNA(Ala) + 38 tRNA(Arg) + 30 tRNA(Asn) + 37 tRNA(Asp) + 5 tRNA(Cys) + 28 tRNA(Gln) + 62 tRNA(Glu) + 21 tRNA(Gly) + 15 tRNA(His) + 40 tRNA(Ile) + 72 tRNA(Leu) + 64 tRNA(Lys) + 18 tRNA(Met) + 33 tRNA(Phe) + 19 tRNA(Pro) + 51 tRNA(Ser) + 35 tRNA(Thr) + 7 tRNA(Trp) + 22 tRNA(Tyr) + 38 tRNA(Val) + YJL010C_peptide in the cytoplasm. r_YJL010C_peptide_translation, no gene assigned.
- 3086 H2O + 1543 ATP + 1543 GTP + 53 Ala-tRNA(Ala) + 37 Arg-tRNA(Arg) + 20 Asn-tRNA(Asn) + 56 Asp-tRNA(Asp) + 5 Cys-tRNA(Cys) + 40 Gln-tRNA(Gln) + 66 Glu-tRNA(Glu) + 39 Gly-tRNA(Gly) + 16 His-tRNA(His) + 46 Ile-tRNA(Ile) + 76 Leu-tRNA(Leu) + 84 Lys-tRNA(Lys) + 19 Met-tRNA(Met) + 30 Phe-tRNA(Phe) + 28 Pro-tRNA(Pro) + 52 Ser-tRNA(Ser) + 44 Thr-tRNA(Thr) + 2 Trp-tRNA(Trp) + 18 Tyr-tRNA(Tyr) + 40 Val-tRNA(Val) → 3086 H+ + 3086 phosphate + 1543 ADP + 1543 GDP + 53 tRNA(Ala) + 37 tRNA(Arg) + 20 tRNA(Asn) + 56 tRNA(Asp) + 5 tRNA(Cys) + 40 tRNA(Gln) + 66 tRNA(Glu) + 39 tRNA(Gly) + 16 tRNA(His) + 46 tRNA(Ile) + 76 tRNA(Leu) + 84 tRNA(Lys) + 19 tRNA(Met) + 30 tRNA(Phe) + 28 tRNA(Pro) + 52 tRNA(Ser) + 44 tRNA(Thr) + 2 tRNA(Trp) + 18 tRNA(Tyr) + 40 tRNA(Val) + YJL033W_peptide in the cytoplasm. r_YJL033W_peptide_translation, no gene assigned.
- 4298 H2O + 2149 ATP + 2149 GTP + 61 Ala-tRNA(Ala) + 58 Arg-tRNA(Arg) + 49 Asn-tRNA(Asn) + 66 Asp-tRNA(Asp) + 12 Cys-tRNA(Cys) + 34 Gln-tRNA(Gln) + 99 Glu-tRNA(Glu) + 59 Gly-tRNA(Gly) + 24 His-tRNA(His) + 73 Ile-tRNA(Ile) + 94 Leu-tRNA(Leu) + 91 Lys-tRNA(Lys) + 33 Met-tRNA(Met) + 42 Phe-tRNA(Phe) + 46 Pro-tRNA(Pro) + 66 Ser-tRNA(Ser) + 47 Thr-tRNA(Thr) + 8 Trp-tRNA(Trp) + 30 Tyr-tRNA(Tyr) + 82 Val-tRNA(Val) → 4298 H+ + 4298 phosphate + 2149 ADP + 2149 GDP + 61 tRNA(Ala) + 58 tRNA(Arg) + 49 tRNA(Asn) + 66 tRNA(Asp) + 12 tRNA(Cys) + 34 tRNA(Gln) + 99 tRNA(Glu) + 59 tRNA(Gly) + 24 tRNA(His) + 73 tRNA(Ile) + 94 tRNA(Leu) + 91 tRNA(Lys) + 33 tRNA(Met) + 42 tRNA(Phe) + 46 tRNA(Pro) + 66 tRNA(Ser) + 47 tRNA(Thr) + 8 tRNA(Trp) + 30 tRNA(Tyr) + 82 tRNA(Val) + YJL050W_peptide in the cytoplasm. r_YJL050W_peptide_translation, no gene assigned.
- 2382 H2O + 1191 ATP + 1191 GTP + 27 Ala-tRNA(Ala) + 20 Arg-tRNA(Arg) + 43 Asn-tRNA(Asn) + 49 Asp-tRNA(Asp) + 6 Cys-tRNA(Cys) + 27 Gln-tRNA(Gln) + 39 Glu-tRNA(Glu) + 38 Gly-tRNA(Gly) + 17 His-tRNA(His) + 33 Ile-tRNA(Ile) + 53 Leu-tRNA(Leu) + 34 Lys-tRNA(Lys) + 10 Met-tRNA(Met) + 21 Phe-tRNA(Phe) + 21 Pro-tRNA(Pro) + 56 Ser-tRNA(Ser) + 42 Thr-tRNA(Thr) + 10 Trp-tRNA(Trp) + 15 Tyr-tRNA(Tyr) + 34 Val-tRNA(Val) → 2382 H+ + 2382 phosphate + 1191 ADP + 1191 GDP + 27 tRNA(Ala) + 20 tRNA(Arg) + 43 tRNA(Asn) + 49 tRNA(Asp) + 6 tRNA(Cys) + 27 tRNA(Gln) + 39 tRNA(Glu) + 38 tRNA(Gly) + 17 tRNA(His) + 33 tRNA(Ile) + 53 tRNA(Leu) + 34 tRNA(Lys) + 10 tRNA(Met) + 21 tRNA(Phe) + 21 tRNA(Pro) + 56 tRNA(Ser) + 42 tRNA(Thr) + 10 tRNA(Trp) + 15 tRNA(Tyr) + 34 tRNA(Val) + YJL069C_peptide in the cytoplasm. r_YJL069C_peptide_translation, no gene assigned.
- 7082 H2O + 3541 ATP + 3541 GTP + 95 Ala-tRNA(Ala) + 69 Arg-tRNA(Arg) + 103 Asn-tRNA(Asn) + 83 Asp-tRNA(Asp) + 16 Cys-tRNA(Cys) + 48 Gln-tRNA(Gln) + 126 Glu-tRNA(Glu) + 41 Gly-tRNA(Gly) + 23 His-tRNA(His) + 141 Ile-tRNA(Ile) + 257 Leu-tRNA(Leu) + 127 Lys-tRNA(Lys) + 25 Met-tRNA(Met) + 95 Phe-tRNA(Phe) + 45 Pro-tRNA(Pro) + 187 Ser-tRNA(Ser) + 116 Thr-tRNA(Thr) + 10 Trp-tRNA(Trp) + 44 Tyr-tRNA(Tyr) + 119 Val-tRNA(Val) → 7082 H+ + 7082 phosphate + 3541 ADP + 3541 GDP + 95 tRNA(Ala) + 69 tRNA(Arg) + 103 tRNA(Asn) + 83 tRNA(Asp) + 16 tRNA(Cys) + 48 tRNA(Gln) + 126 tRNA(Glu) + 41 tRNA(Gly) + 23 tRNA(His) + 141 tRNA(Ile) + 257 tRNA(Leu) + 127 tRNA(Lys) + 25 tRNA(Met) + 95 tRNA(Phe) + 45 tRNA(Pro) + 187 tRNA(Ser) + 116 tRNA(Thr) + 10 tRNA(Trp) + 44 tRNA(Tyr) + 119 tRNA(Val) + YJL109C_peptide in the cytoplasm. r_YJL109C_peptide_translation, no gene assigned.
- 706 H2O + 353 ATP + 353 GTP + 13 Ala-tRNA(Ala) + 9 Arg-tRNA(Arg) + 12 Asn-tRNA(Asn) + 8 Asp-tRNA(Asp) + 7 Gln-tRNA(Gln) + 10 Glu-tRNA(Glu) + 9 Gly-tRNA(Gly) + 3 His-tRNA(His) + 8 Ile-tRNA(Ile) + 19 Leu-tRNA(Leu) + 23 Lys-tRNA(Lys) + 3 Met-tRNA(Met) + 3 Phe-tRNA(Phe) + 6 Pro-tRNA(Pro) + 21 Ser-tRNA(Ser) + 11 Thr-tRNA(Thr) + Trp-tRNA(Trp) + 2 Tyr-tRNA(Tyr) + 8 Val-tRNA(Val) → 706 H+ + 706 phosphate + 353 ADP + 353 GDP + 13 tRNA(Ala) + 9 tRNA(Arg) + 12 tRNA(Asn) + 8 tRNA(Asp) + 7 tRNA(Gln) + 10 tRNA(Glu) + 9 tRNA(Gly) + 3 tRNA(His) + 8 tRNA(Ile) + 19 tRNA(Leu) + 23 tRNA(Lys) + 3 tRNA(Met) + 3 tRNA(Phe) + 6 tRNA(Pro) + 21 tRNA(Ser) + 11 tRNA(Thr) + tRNA(Trp) + 2 tRNA(Tyr) + 8 tRNA(Val) + YJL122W_peptide in the cytoplasm. r_YJL122W_peptide_translation, no gene assigned.
- 354 H2O + 177 ATP + 177 GTP + 7 Ala-tRNA(Ala) + 7 Arg-tRNA(Arg) + 6 Asn-tRNA(Asn) + 7 Asp-tRNA(Asp) + Cys-tRNA(Cys) + 3 Gln-tRNA(Gln) + 6 Glu-tRNA(Glu) + 6 Gly-tRNA(Gly) + His-tRNA(His) + 5 Ile-tRNA(Ile) + 7 Leu-tRNA(Leu) + 5 Lys-tRNA(Lys) + 2 Met-tRNA(Met) + 2 Pro-tRNA(Pro) + 8 Ser-tRNA(Ser) + 2 Thr-tRNA(Thr) + Trp-tRNA(Trp) + 5 Tyr-tRNA(Tyr) + 7 Val-tRNA(Val) → 354 H+ + 354 phosphate + 177 ADP + 177 GDP + 7 tRNA(Ala) + 7 tRNA(Arg) + 6 tRNA(Asn) + 7 tRNA(Asp) + tRNA(Cys) + 3 tRNA(Gln) + 6 tRNA(Glu) + 6 tRNA(Gly) + tRNA(His) + 5 tRNA(Ile) + 7 tRNA(Leu) + 5 tRNA(Lys) + 2 tRNA(Met) + 2 tRNA(Pro) + 8 tRNA(Ser) + 2 tRNA(Thr) + tRNA(Trp) + 5 tRNA(Tyr) + 7 tRNA(Val) + YJL136C_peptide in the cytoplasm. r_YJL136C_peptide_translation, no gene assigned.
- 742 H2O + 371 ATP + 371 GTP + 27 Ala-tRNA(Ala) + 19 Arg-tRNA(Arg) + 8 Asn-tRNA(Asn) + 3 Asp-tRNA(Asp) + 12 Gln-tRNA(Gln) + 10 Glu-tRNA(Glu) + 10 Gly-tRNA(Gly) + 4 His-tRNA(His) + 8 Ile-tRNA(Ile) + 10 Leu-tRNA(Leu) + 17 Lys-tRNA(Lys) + 2 Met-tRNA(Met) + 5 Phe-tRNA(Phe) + 5 Pro-tRNA(Pro) + 14 Ser-tRNA(Ser) + 11 Thr-tRNA(Thr) + 2 Trp-tRNA(Trp) + 6 Tyr-tRNA(Tyr) + 12 Val-tRNA(Val) → 742 H+ + 742 phosphate + 371 ADP + 371 GDP + 27 tRNA(Ala) + 19 tRNA(Arg) + 8 tRNA(Asn) + 3 tRNA(Asp) + 12 tRNA(Gln) + 10 tRNA(Glu) + 10 tRNA(Gly) + 4 tRNA(His) + 8 tRNA(Ile) + 10 tRNA(Leu) + 17 tRNA(Lys) + 2 tRNA(Met) + 5 tRNA(Phe) + 5 tRNA(Pro) + 14 tRNA(Ser) + 11 tRNA(Thr) + 2 tRNA(Trp) + 6 tRNA(Tyr) + 12 tRNA(Val) + YJL177W_peptide in the cytoplasm. r_YJL177W_peptide_translation, no gene assigned.
- 210 H2O + 105 ATP + 105 GTP + 5 Ala-tRNA(Ala) + 9 Arg-tRNA(Arg) + 6 Asn-tRNA(Asn) + 4 Gln-tRNA(Gln) + 4 Ile-tRNA(Ile) + 2 Leu-tRNA(Leu) + 8 Lys-tRNA(Lys) + 4 Met-tRNA(Met) + Phe-tRNA(Phe) + 2 Pro-tRNA(Pro) + Ser-tRNA(Ser) + 3 Thr-tRNA(Thr) + 2 Trp-tRNA(Trp) + Tyr-tRNA(Tyr) → 210 H+ + 210 phosphate + 105 ADP + 105 GDP + 5 tRNA(Ala) + 9 tRNA(Arg) + 6 tRNA(Asn) + 4 tRNA(Gln) + 4 tRNA(Ile) + 2 tRNA(Leu) + 8 tRNA(Lys) + 4 tRNA(Met) + tRNA(Phe) + 2 tRNA(Pro) + tRNA(Ser) + 3 tRNA(Thr) + 2 tRNA(Trp) + tRNA(Tyr) + YJL189W_peptide in the cytoplasm. r_YJL189W_peptide_translation, no gene assigned.
- 526 H2O + 263 ATP + 263 GTP + 8 Ala-tRNA(Ala) + 9 Arg-tRNA(Arg) + 7 Asn-tRNA(Asn) + 5 Asp-tRNA(Asp) + Cys-tRNA(Cys) + 5 Gln-tRNA(Gln) + 6 Glu-tRNA(Glu) + 11 Gly-tRNA(Gly) + 4 His-tRNA(His) + 13 Ile-tRNA(Ile) + 10 Leu-tRNA(Leu) + 11 Lys-tRNA(Lys) + 4 Met-tRNA(Met) + 5 Phe-tRNA(Phe) + 3 Pro-tRNA(Pro) + 8 Ser-tRNA(Ser) + 5 Thr-tRNA(Thr) + Trp-tRNA(Trp) + 4 Tyr-tRNA(Tyr) + 11 Val-tRNA(Val) → 526 H+ + 526 phosphate + 263 ADP + 263 GDP + 8 tRNA(Ala) + 9 tRNA(Arg) + 7 tRNA(Asn) + 5 tRNA(Asp) + tRNA(Cys) + 5 tRNA(Gln) + 6 tRNA(Glu) + 11 tRNA(Gly) + 4 tRNA(His) + 13 tRNA(Ile) + 10 tRNA(Leu) + 11 tRNA(Lys) + 4 tRNA(Met) + 5 tRNA(Phe) + 3 tRNA(Pro) + 8 tRNA(Ser) + 5 tRNA(Thr) + tRNA(Trp) + 4 tRNA(Tyr) + 11 tRNA(Val) + YJL190C_peptide in the cytoplasm. r_YJL190C_peptide_translation, no gene assigned.
- 558 H2O + 279 ATP + 279 GTP + 18 Ala-tRNA(Ala) + 15 Arg-tRNA(Arg) + 3 Asn-tRNA(Asn) + 9 Asp-tRNA(Asp) + Cys-tRNA(Cys) + 4 Gln-tRNA(Gln) + 4 Glu-tRNA(Glu) + 15 Gly-tRNA(Gly) + 2 His-tRNA(His) + 6 Ile-tRNA(Ile) + 7 Leu-tRNA(Leu) + 9 Lys-tRNA(Lys) + 4 Met-tRNA(Met) + 3 Phe-tRNA(Phe) + 5 Pro-tRNA(Pro) + 8 Ser-tRNA(Ser) + 11 Thr-tRNA(Thr) + 2 Tyr-tRNA(Tyr) + 13 Val-tRNA(Val) → 558 H+ + 558 phosphate + 279 ADP + 279 GDP + 18 tRNA(Ala) + 15 tRNA(Arg) + 3 tRNA(Asn) + 9 tRNA(Asp) + tRNA(Cys) + 4 tRNA(Gln) + 4 tRNA(Glu) + 15 tRNA(Gly) + 2 tRNA(His) + 6 tRNA(Ile) + 7 tRNA(Leu) + 9 tRNA(Lys) + 4 tRNA(Met) + 3 tRNA(Phe) + 5 tRNA(Pro) + 8 tRNA(Ser) + 11 tRNA(Thr) + 2 tRNA(Tyr) + 13 tRNA(Val) + YJL191W_peptide in the cytoplasm. r_YJL191W_peptide_translation, no gene assigned.
- 2378 H2O + 1189 ATP + 1189 GTP + 38 Ala-tRNA(Ala) + 27 Arg-tRNA(Arg) + 27 Asn-tRNA(Asn) + 60 Asp-tRNA(Asp) + Cys-tRNA(Cys) + 20 Gln-tRNA(Gln) + 80 Glu-tRNA(Glu) + 20 Gly-tRNA(Gly) + 6 His-tRNA(His) + 30 Ile-tRNA(Ile) + 47 Leu-tRNA(Leu) + 57 Lys-tRNA(Lys) + 10 Met-tRNA(Met) + 15 Phe-tRNA(Phe) + 21 Pro-tRNA(Pro) + 64 Ser-tRNA(Ser) + 24 Thr-tRNA(Thr) + 3 Trp-tRNA(Trp) + 11 Tyr-tRNA(Tyr) + 33 Val-tRNA(Val) → 2378 H+ + 2378 phosphate + 1189 ADP + 1189 GDP + 38 tRNA(Ala) + 27 tRNA(Arg) + 27 tRNA(Asn) + 60 tRNA(Asp) + tRNA(Cys) + 20 tRNA(Gln) + 80 tRNA(Glu) + 20 tRNA(Gly) + 6 tRNA(His) + 30 tRNA(Ile) + 47 tRNA(Leu) + 57 tRNA(Lys) + 10 tRNA(Met) + 15 tRNA(Phe) + 21 tRNA(Pro) + 64 tRNA(Ser) + 24 tRNA(Thr) + 3 tRNA(Trp) + 11 tRNA(Tyr) + 33 tRNA(Val) + YJR002W_peptide in the cytoplasm. r_YJR002W_peptide_translation, no gene assigned.
- 4702 H2O + 2351 ATP + 2351 GTP + 62 Ala-tRNA(Ala) + 34 Arg-tRNA(Arg) + 72 Asn-tRNA(Asn) + 62 Asp-tRNA(Asp) + 22 Cys-tRNA(Cys) + 41 Gln-tRNA(Gln) + 81 Glu-tRNA(Glu) + 26 Gly-tRNA(Gly) + 31 His-tRNA(His) + 105 Ile-tRNA(Ile) + 154 Leu-tRNA(Leu) + 90 Lys-tRNA(Lys) + 20 Met-tRNA(Met) + 76 Phe-tRNA(Phe) + 31 Pro-tRNA(Pro) + 109 Ser-tRNA(Ser) + 61 Thr-tRNA(Thr) + 9 Trp-tRNA(Trp) + 41 Tyr-tRNA(Tyr) + 48 Val-tRNA(Val) → 4702 H+ + 4702 phosphate + 2351 ADP + 2351 GDP + 62 tRNA(Ala) + 34 tRNA(Arg) + 72 tRNA(Asn) + 62 tRNA(Asp) + 22 tRNA(Cys) + 41 tRNA(Gln) + 81 tRNA(Glu) + 26 tRNA(Gly) + 31 tRNA(His) + 105 tRNA(Ile) + 154 tRNA(Leu) + 90 tRNA(Lys) + 20 tRNA(Met) + 76 tRNA(Phe) + 31 tRNA(Pro) + 109 tRNA(Ser) + 61 tRNA(Thr) + 9 tRNA(Trp) + 41 tRNA(Tyr) + 48 tRNA(Val) + YJR041C_peptide in the cytoplasm. r_YJR041C_peptide_translation, no gene assigned.
- 374 H2O + 187 ATP + 187 GTP + 11 Ala-tRNA(Ala) + 10 Arg-tRNA(Arg) + Asp-tRNA(Asp) + 5 Cys-tRNA(Cys) + 3 Gln-tRNA(Gln) + 3 Glu-tRNA(Glu) + 9 Gly-tRNA(Gly) + His-tRNA(His) + 4 Ile-tRNA(Ile) + 3 Leu-tRNA(Leu) + 11 Lys-tRNA(Lys) + 3 Met-tRNA(Met) + Phe-tRNA(Phe) + 6 Ser-tRNA(Ser) + 9 Thr-tRNA(Thr) + Trp-tRNA(Trp) + 4 Tyr-tRNA(Tyr) + 8 Val-tRNA(Val) → 374 H+ + 374 phosphate + 187 ADP + 187 GDP + 11 tRNA(Ala) + 10 tRNA(Arg) + tRNA(Asp) + 5 tRNA(Cys) + 3 tRNA(Gln) + 3 tRNA(Glu) + 9 tRNA(Gly) + tRNA(His) + 4 tRNA(Ile) + 3 tRNA(Leu) + 11 tRNA(Lys) + 3 tRNA(Met) + tRNA(Phe) + 6 tRNA(Ser) + 9 tRNA(Thr) + tRNA(Trp) + 4 tRNA(Tyr) + 8 tRNA(Val) + YJR094W_A_peptide in the cytoplasm. r_YJR094W_A_peptide_translation, no gene assigned.
- 906 H2O + 453 ATP + 453 GTP + 24 Ala-tRNA(Ala) + 17 Arg-tRNA(Arg) + 13 Asn-tRNA(Asn) + 10 Asp-tRNA(Asp) + Cys-tRNA(Cys) + 11 Gln-tRNA(Gln) + 20 Glu-tRNA(Glu) + 10 Gly-tRNA(Gly) + 2 His-tRNA(His) + 17 Ile-tRNA(Ile) + 14 Leu-tRNA(Leu) + 15 Lys-tRNA(Lys) + 4 Met-tRNA(Met) + 7 Phe-tRNA(Phe) + 9 Pro-tRNA(Pro) + 9 Ser-tRNA(Ser) + 16 Thr-tRNA(Thr) + Trp-tRNA(Trp) + 3 Tyr-tRNA(Tyr) + 23 Val-tRNA(Val) → 906 H+ + 906 phosphate + 453 ADP + 453 GDP + 24 tRNA(Ala) + 17 tRNA(Arg) + 13 tRNA(Asn) + 10 tRNA(Asp) + tRNA(Cys) + 11 tRNA(Gln) + 20 tRNA(Glu) + 10 tRNA(Gly) + 2 tRNA(His) + 17 tRNA(Ile) + 14 tRNA(Leu) + 15 tRNA(Lys) + 4 tRNA(Met) + 7 tRNA(Phe) + 9 tRNA(Pro) + 9 tRNA(Ser) + 16 tRNA(Thr) + tRNA(Trp) + 3 tRNA(Tyr) + 23 tRNA(Val) + YJR123W_peptide in the cytoplasm. r_YJR123W_peptide_translation, no gene assigned.
- 1050 H2O + 525 ATP + 525 GTP + 15 Ala-tRNA(Ala) + 22 Arg-tRNA(Arg) + 10 Asn-tRNA(Asn) + 18 Asp-tRNA(Asp) + Cys-tRNA(Cys) + 5 Gln-tRNA(Gln) + 9 Glu-tRNA(Glu) + 24 Gly-tRNA(Gly) + 10 His-tRNA(His) + 16 Ile-tRNA(Ile) + 25 Leu-tRNA(Leu) + 27 Lys-tRNA(Lys) + 4 Met-tRNA(Met) + 9 Phe-tRNA(Phe) + 12 Pro-tRNA(Pro) + 8 Ser-tRNA(Ser) + 14 Thr-tRNA(Thr) + Trp-tRNA(Trp) + 9 Tyr-tRNA(Tyr) + 23 Val-tRNA(Val) → 1050 H+ + 1050 phosphate + 525 ADP + 525 GDP + 15 tRNA(Ala) + 22 tRNA(Arg) + 10 tRNA(Asn) + 18 tRNA(Asp) + tRNA(Cys) + 5 tRNA(Gln) + 9 tRNA(Glu) + 24 tRNA(Gly) + 10 tRNA(His) + 16 tRNA(Ile) + 25 tRNA(Leu) + 27 tRNA(Lys) + 4 tRNA(Met) + 9 tRNA(Phe) + 12 tRNA(Pro) + 8 tRNA(Ser) + 14 tRNA(Thr) + tRNA(Trp) + 9 tRNA(Tyr) + 23 tRNA(Val) + YJR145C_peptide in the cytoplasm. r_YJR145C_peptide_translation, no gene assigned.
- 558 H2O + 279 ATP + 279 GTP + 22 Ala-tRNA(Ala) + 11 Arg-tRNA(Arg) + 2 Asn-tRNA(Asn) + 4 Asp-tRNA(Asp) + Cys-tRNA(Cys) + 7 Gln-tRNA(Gln) + 5 Glu-tRNA(Glu) + 7 Gly-tRNA(Gly) + 8 Ile-tRNA(Ile) + 11 Leu-tRNA(Leu) + 17 Lys-tRNA(Lys) + 3 Met-tRNA(Met) + 3 Phe-tRNA(Phe) + 4 Pro-tRNA(Pro) + 7 Ser-tRNA(Ser) + 7 Thr-tRNA(Thr) + 4 Trp-tRNA(Trp) + Tyr-tRNA(Tyr) + 15 Val-tRNA(Val) → 558 H+ + 558 phosphate + 279 ADP + 279 GDP + 22 tRNA(Ala) + 11 tRNA(Arg) + 2 tRNA(Asn) + 4 tRNA(Asp) + tRNA(Cys) + 7 tRNA(Gln) + 5 tRNA(Glu) + 7 tRNA(Gly) + 8 tRNA(Ile) + 11 tRNA(Leu) + 17 tRNA(Lys) + 3 tRNA(Met) + 3 tRNA(Phe) + 4 tRNA(Pro) + 7 tRNA(Ser) + 7 tRNA(Thr) + 4 tRNA(Trp) + tRNA(Tyr) + 15 tRNA(Val) + YKL006W_peptide in the cytoplasm. r_YKL006W_peptide_translation, no gene assigned.
- 950 H2O + 475 ATP + 475 GTP + 11 Ala-tRNA(Ala) + 15 Arg-tRNA(Arg) + 8 Asn-tRNA(Asn) + 13 Asp-tRNA(Asp) + 2 Cys-tRNA(Cys) + 7 Gln-tRNA(Gln) + 22 Glu-tRNA(Glu) + 12 Gly-tRNA(Gly) + 2 His-tRNA(His) + 14 Ile-tRNA(Ile) + 20 Leu-tRNA(Leu) + 23 Lys-tRNA(Lys) + 6 Met-tRNA(Met) + 7 Phe-tRNA(Phe) + 10 Pro-tRNA(Pro) + 17 Ser-tRNA(Ser) + 17 Thr-tRNA(Thr) + 2 Trp-tRNA(Trp) + 11 Tyr-tRNA(Tyr) + 18 Val-tRNA(Val) → 950 H+ + 950 phosphate + 475 ADP + 475 GDP + 11 tRNA(Ala) + 15 tRNA(Arg) + 8 tRNA(Asn) + 13 tRNA(Asp) + 2 tRNA(Cys) + 7 tRNA(Gln) + 22 tRNA(Glu) + 12 tRNA(Gly) + 2 tRNA(His) + 14 tRNA(Ile) + 20 tRNA(Leu) + 23 tRNA(Lys) + 6 tRNA(Met) + 7 tRNA(Phe) + 10 tRNA(Pro) + 17 tRNA(Ser) + 17 tRNA(Thr) + 2 tRNA(Trp) + 11 tRNA(Tyr) + 18 tRNA(Val) + YKL009W_peptide in the cytoplasm. r_YKL009W_peptide_translation, no gene assigned.
- 5938 H2O + 2969 ATP + 2969 GTP + 66 Ala-tRNA(Ala) + 71 Arg-tRNA(Arg) + 73 Asn-tRNA(Asn) + 112 Asp-tRNA(Asp) + 23 Cys-tRNA(Cys) + 38 Gln-tRNA(Gln) + 128 Glu-tRNA(Glu) + 78 Gly-tRNA(Gly) + 34 His-tRNA(His) + 110 Ile-tRNA(Ile) + 167 Leu-tRNA(Leu) + 79 Lys-tRNA(Lys) + 34 Met-tRNA(Met) + 77 Phe-tRNA(Phe) + 44 Pro-tRNA(Pro) + 139 Ser-tRNA(Ser) + 78 Thr-tRNA(Thr) + 7 Trp-tRNA(Trp) + 43 Tyr-tRNA(Tyr) + 83 Val-tRNA(Val) → 5938 H+ + 5938 phosphate + 2969 ADP + 2969 GDP + 66 tRNA(Ala) + 71 tRNA(Arg) + 73 tRNA(Asn) + 112 tRNA(Asp) + 23 tRNA(Cys) + 38 tRNA(Gln) + 128 tRNA(Glu) + 78 tRNA(Gly) + 34 tRNA(His) + 110 tRNA(Ile) + 167 tRNA(Leu) + 79 tRNA(Lys) + 34 tRNA(Met) + 77 tRNA(Phe) + 44 tRNA(Pro) + 139 tRNA(Ser) + 78 tRNA(Thr) + 7 tRNA(Trp) + 43 tRNA(Tyr) + 83 tRNA(Val) + YKL010C_peptide in the cytoplasm. r_YKL010C_peptide_translation, no gene assigned.
- 7062 H2O + 3531 ATP + 3531 GTP + 68 Ala-tRNA(Ala) + 64 Arg-tRNA(Arg) + 126 Asn-tRNA(Asn) + 88 Asp-tRNA(Asp) + 15 Cys-tRNA(Cys) + 57 Gln-tRNA(Gln) + 117 Glu-tRNA(Glu) + 52 Gly-tRNA(Gly) + 25 His-tRNA(His) + 152 Ile-tRNA(Ile) + 211 Leu-tRNA(Leu) + 139 Lys-tRNA(Lys) + 38 Met-tRNA(Met) + 94 Phe-tRNA(Phe) + 51 Pro-tRNA(Pro) + 173 Ser-tRNA(Ser) + 105 Thr-tRNA(Thr) + 25 Trp-tRNA(Trp) + 68 Tyr-tRNA(Tyr) + 97 Val-tRNA(Val) → 7062 H+ + 7062 phosphate + 3531 ADP + 3531 GDP + 68 tRNA(Ala) + 64 tRNA(Arg) + 126 tRNA(Asn) + 88 tRNA(Asp) + 15 tRNA(Cys) + 57 tRNA(Gln) + 117 tRNA(Glu) + 52 tRNA(Gly) + 25 tRNA(His) + 152 tRNA(Ile) + 211 tRNA(Leu) + 139 tRNA(Lys) + 38 tRNA(Met) + 94 tRNA(Phe) + 51 tRNA(Pro) + 173 tRNA(Ser) + 105 tRNA(Thr) + 25 tRNA(Trp) + 68 tRNA(Tyr) + 97 tRNA(Val) + YKL014C_peptide in the cytoplasm. r_YKL014C_peptide_translation, no gene assigned.
- 1878 H2O + 939 ATP + 939 GTP + 22 Ala-tRNA(Ala) + 22 Arg-tRNA(Arg) + 23 Asn-tRNA(Asn) + 31 Asp-tRNA(Asp) + 8 Cys-tRNA(Cys) + 12 Gln-tRNA(Gln) + 35 Glu-tRNA(Glu) + 24 Gly-tRNA(Gly) + 17 His-tRNA(His) + 31 Ile-tRNA(Ile) + 42 Leu-tRNA(Leu) + 50 Lys-tRNA(Lys) + 10 Met-tRNA(Met) + 21 Phe-tRNA(Phe) + 9 Pro-tRNA(Pro) + 37 Ser-tRNA(Ser) + 27 Thr-tRNA(Thr) + 6 Trp-tRNA(Trp) + 13 Tyr-tRNA(Tyr) + 29 Val-tRNA(Val) → 1878 H+ + 1878 phosphate + 939 ADP + 939 GDP + 22 tRNA(Ala) + 22 tRNA(Arg) + 23 tRNA(Asn) + 31 tRNA(Asp) + 8 tRNA(Cys) + 12 tRNA(Gln) + 35 tRNA(Glu) + 24 tRNA(Gly) + 17 tRNA(His) + 31 tRNA(Ile) + 42 tRNA(Leu) + 50 tRNA(Lys) + 10 tRNA(Met) + 21 tRNA(Phe) + 9 tRNA(Pro) + 37 tRNA(Ser) + 27 tRNA(Thr) + 6 tRNA(Trp) + 13 tRNA(Tyr) + 29 tRNA(Val) + YKL021C_peptide in the cytoplasm. r_YKL021C_peptide_translation, no gene assigned.
- 2946 H2O + 1473 ATP + 1473 GTP + 41 Ala-tRNA(Ala) + 47 Arg-tRNA(Arg) + 29 Asn-tRNA(Asn) + 35 Asp-tRNA(Asp) + 13 Cys-tRNA(Cys) + 29 Gln-tRNA(Gln) + 51 Glu-tRNA(Glu) + 42 Gly-tRNA(Gly) + 10 His-tRNA(His) + 50 Ile-tRNA(Ile) + 72 Leu-tRNA(Leu) + 55 Lys-tRNA(Lys) + 18 Met-tRNA(Met) + 25 Phe-tRNA(Phe) + 29 Pro-tRNA(Pro) + 64 Ser-tRNA(Ser) + 39 Thr-tRNA(Thr) + 5 Trp-tRNA(Trp) + 24 Tyr-tRNA(Tyr) + 58 Val-tRNA(Val) → 2946 H+ + 2946 phosphate + 1473 ADP + 1473 GDP + 41 tRNA(Ala) + 47 tRNA(Arg) + 29 tRNA(Asn) + 35 tRNA(Asp) + 13 tRNA(Cys) + 29 tRNA(Gln) + 51 tRNA(Glu) + 42 tRNA(Gly) + 10 tRNA(His) + 50 tRNA(Ile) + 72 tRNA(Leu) + 55 tRNA(Lys) + 18 tRNA(Met) + 25 tRNA(Phe) + 29 tRNA(Pro) + 64 tRNA(Ser) + 39 tRNA(Thr) + 5 tRNA(Trp) + 24 tRNA(Tyr) + 58 tRNA(Val) + YKL078W_peptide in the cytoplasm. r_YKL078W_peptide_translation, no gene assigned.
- 1742 H2O + 871 ATP + 871 GTP + 28 Ala-tRNA(Ala) + 32 Arg-tRNA(Arg) + 16 Asn-tRNA(Asn) + 36 Asp-tRNA(Asp) + 21 Gln-tRNA(Gln) + 55 Glu-tRNA(Glu) + 18 Gly-tRNA(Gly) + 2 His-tRNA(His) + 21 Ile-tRNA(Ile) + 30 Leu-tRNA(Leu) + 84 Lys-tRNA(Lys) + 12 Met-tRNA(Met) + 7 Phe-tRNA(Phe) + 12 Pro-tRNA(Pro) + 29 Ser-tRNA(Ser) + 11 Thr-tRNA(Thr) + 3 Trp-tRNA(Trp) + 4 Tyr-tRNA(Tyr) + 14 Val-tRNA(Val) → 1742 H+ + 1742 phosphate + 871 ADP + 871 GDP + 28 tRNA(Ala) + 32 tRNA(Arg) + 16 tRNA(Asn) + 36 tRNA(Asp) + 21 tRNA(Gln) + 55 tRNA(Glu) + 18 tRNA(Gly) + 2 tRNA(His) + 21 tRNA(Ile) + 30 tRNA(Leu) + 84 tRNA(Lys) + 12 tRNA(Met) + 7 tRNA(Phe) + 12 tRNA(Pro) + 29 tRNA(Ser) + 11 tRNA(Thr) + 3 tRNA(Trp) + 4 tRNA(Tyr) + 14 tRNA(Val) + YKL082C_peptide in the cytoplasm. r_YKL082C_peptide_translation, no gene assigned.
- 1006 H2O + 503 ATP + 503 GTP + 9 Ala-tRNA(Ala) + 21 Arg-tRNA(Arg) + 10 Asn-tRNA(Asn) + 15 Asp-tRNA(Asp) + 20 Gln-tRNA(Gln) + 18 Glu-tRNA(Glu) + 7 Gly-tRNA(Gly) + 9 His-tRNA(His) + 7 Ile-tRNA(Ile) + 22 Leu-tRNA(Leu) + 41 Lys-tRNA(Lys) + 9 Met-tRNA(Met) + 9 Phe-tRNA(Phe) + 3 Pro-tRNA(Pro) + 23 Ser-tRNA(Ser) + 11 Thr-tRNA(Thr) + Trp-tRNA(Trp) + 5 Tyr-tRNA(Tyr) + 11 Val-tRNA(Val) → 1006 H+ + 1006 phosphate + 503 ADP + 503 GDP + 9 tRNA(Ala) + 21 tRNA(Arg) + 10 tRNA(Asn) + 15 tRNA(Asp) + 20 tRNA(Gln) + 18 tRNA(Glu) + 7 tRNA(Gly) + 9 tRNA(His) + 7 tRNA(Ile) + 22 tRNA(Leu) + 41 tRNA(Lys) + 9 tRNA(Met) + 9 tRNA(Phe) + 3 tRNA(Pro) + 23 tRNA(Ser) + 11 tRNA(Thr) + tRNA(Trp) + 5 tRNA(Tyr) + 11 tRNA(Val) + YKL099C_peptide in the cytoplasm. r_YKL099C_peptide_translation, no gene assigned.
- 1858 H2O + 929 ATP + 929 GTP + 24 Ala-tRNA(Ala) + 22 Arg-tRNA(Arg) + 26 Asn-tRNA(Asn) + 53 Asp-tRNA(Asp) + 20 Gln-tRNA(Gln) + 60 Glu-tRNA(Glu) + 20 Gly-tRNA(Gly) + 7 His-tRNA(His) + 19 Ile-tRNA(Ile) + 32 Leu-tRNA(Leu) + 44 Lys-tRNA(Lys) + 10 Met-tRNA(Met) + 19 Phe-tRNA(Phe) + 16 Pro-tRNA(Pro) + 37 Ser-tRNA(Ser) + 13 Thr-tRNA(Thr) + Trp-tRNA(Trp) + 16 Tyr-tRNA(Tyr) + 25 Val-tRNA(Val) → 1858 H+ + 1858 phosphate + 929 ADP + 929 GDP + 24 tRNA(Ala) + 22 tRNA(Arg) + 26 tRNA(Asn) + 53 tRNA(Asp) + 20 tRNA(Gln) + 60 tRNA(Glu) + 20 tRNA(Gly) + 7 tRNA(His) + 19 tRNA(Ile) + 32 tRNA(Leu) + 44 tRNA(Lys) + 10 tRNA(Met) + 19 tRNA(Phe) + 16 tRNA(Pro) + 37 tRNA(Ser) + 13 tRNA(Thr) + tRNA(Trp) + 16 tRNA(Tyr) + 25 tRNA(Val) + YKL143W_peptide in the cytoplasm. r_YKL143W_peptide_translation, no gene assigned.
- 1874 H2O + 937 ATP + 937 GTP + 32 Ala-tRNA(Ala) + 33 Arg-tRNA(Arg) + 19 Asn-tRNA(Asn) + 40 Asp-tRNA(Asp) + 6 Cys-tRNA(Cys) + 12 Gln-tRNA(Gln) + 38 Glu-tRNA(Glu) + 36 Gly-tRNA(Gly) + 3 His-tRNA(His) + 29 Ile-tRNA(Ile) + 35 Leu-tRNA(Leu) + 36 Lys-tRNA(Lys) + 13 Met-tRNA(Met) + 14 Phe-tRNA(Phe) + 26 Pro-tRNA(Pro) + 26 Ser-tRNA(Ser) + 26 Thr-tRNA(Thr) + 3 Trp-tRNA(Trp) + 11 Tyr-tRNA(Tyr) + 30 Val-tRNA(Val) → 1874 H+ + 1874 phosphate + 937 ADP + 937 GDP + 32 tRNA(Ala) + 33 tRNA(Arg) + 19 tRNA(Asn) + 40 tRNA(Asp) + 6 tRNA(Cys) + 12 tRNA(Gln) + 38 tRNA(Glu) + 36 tRNA(Gly) + 3 tRNA(His) + 29 tRNA(Ile) + 35 tRNA(Leu) + 36 tRNA(Lys) + 13 tRNA(Met) + 14 tRNA(Phe) + 26 tRNA(Pro) + 26 tRNA(Ser) + 26 tRNA(Thr) + 3 tRNA(Trp) + 11 tRNA(Tyr) + 30 tRNA(Val) + YKL145W_peptide in the cytoplasm. r_YKL145W_peptide_translation, no gene assigned.
- 334 H2O + 167 ATP + 167 GTP + 6 Ala-tRNA(Ala) + 4 Arg-tRNA(Arg) + Asn-tRNA(Asn) + 2 Asp-tRNA(Asp) + 5 Cys-tRNA(Cys) + 3 Gln-tRNA(Gln) + 3 Glu-tRNA(Glu) + 5 Gly-tRNA(Gly) + 3 His-tRNA(His) + 2 Ile-tRNA(Ile) + 9 Leu-tRNA(Leu) + 7 Lys-tRNA(Lys) + 2 Met-tRNA(Met) + 3 Phe-tRNA(Phe) + 4 Pro-tRNA(Pro) + 7 Ser-tRNA(Ser) + 10 Thr-tRNA(Thr) + Tyr-tRNA(Tyr) + 6 Val-tRNA(Val) → 334 H+ + 334 phosphate + 167 ADP + 167 GDP + 6 tRNA(Ala) + 4 tRNA(Arg) + tRNA(Asn) + 2 tRNA(Asp) + 5 tRNA(Cys) + 3 tRNA(Gln) + 3 tRNA(Glu) + 5 tRNA(Gly) + 3 tRNA(His) + 2 tRNA(Ile) + 9 tRNA(Leu) + 7 tRNA(Lys) + 2 tRNA(Met) + 3 tRNA(Phe) + 4 tRNA(Pro) + 7 tRNA(Ser) + 10 tRNA(Thr) + tRNA(Tyr) + 6 tRNA(Val) + YKL156W_peptide in the cytoplasm. r_YKL156W_peptide_translation, no gene assigned.
- 1714 H2O + 857 ATP + 857 GTP + 28 Ala-tRNA(Ala) + 27 Arg-tRNA(Arg) + 14 Asn-tRNA(Asn) + 34 Asp-tRNA(Asp) + 20 Gln-tRNA(Gln) + 70 Glu-tRNA(Glu) + 16 Gly-tRNA(Gly) + 11 His-tRNA(His) + 8 Ile-tRNA(Ile) + 30 Leu-tRNA(Leu) + 70 Lys-tRNA(Lys) + 9 Met-tRNA(Met) + 12 Phe-tRNA(Phe) + 8 Pro-tRNA(Pro) + 30 Ser-tRNA(Ser) + 14 Thr-tRNA(Thr) + Trp-tRNA(Trp) + 5 Tyr-tRNA(Tyr) + 21 Val-tRNA(Val) → 1714 H+ + 1714 phosphate + 857 ADP + 857 GDP + 28 tRNA(Ala) + 27 tRNA(Arg) + 14 tRNA(Asn) + 34 tRNA(Asp) + 20 tRNA(Gln) + 70 tRNA(Glu) + 16 tRNA(Gly) + 11 tRNA(His) + 8 tRNA(Ile) + 30 tRNA(Leu) + 70 tRNA(Lys) + 9 tRNA(Met) + 12 tRNA(Phe) + 8 tRNA(Pro) + 30 tRNA(Ser) + 14 tRNA(Thr) + tRNA(Trp) + 5 tRNA(Tyr) + 21 tRNA(Val) + YKL172W_peptide in the cytoplasm. r_YKL172W_peptide_translation, no gene assigned.
- 742 H2O + 371 ATP + 371 GTP + 28 Ala-tRNA(Ala) + 19 Arg-tRNA(Arg) + 8 Asn-tRNA(Asn) + 2 Asp-tRNA(Asp) + 12 Gln-tRNA(Gln) + 11 Glu-tRNA(Glu) + 10 Gly-tRNA(Gly) + 4 His-tRNA(His) + 8 Ile-tRNA(Ile) + 10 Leu-tRNA(Leu) + 17 Lys-tRNA(Lys) + 2 Met-tRNA(Met) + 5 Phe-tRNA(Phe) + 5 Pro-tRNA(Pro) + 13 Ser-tRNA(Ser) + 11 Thr-tRNA(Thr) + 2 Trp-tRNA(Trp) + 6 Tyr-tRNA(Tyr) + 12 Val-tRNA(Val) → 742 H+ + 742 phosphate + 371 ADP + 371 GDP + 28 tRNA(Ala) + 19 tRNA(Arg) + 8 tRNA(Asn) + 2 tRNA(Asp) + 12 tRNA(Gln) + 11 tRNA(Glu) + 10 tRNA(Gly) + 4 tRNA(His) + 8 tRNA(Ile) + 10 tRNA(Leu) + 17 tRNA(Lys) + 2 tRNA(Met) + 5 tRNA(Phe) + 5 tRNA(Pro) + 13 tRNA(Ser) + 11 tRNA(Thr) + 2 tRNA(Trp) + 6 tRNA(Tyr) + 12 tRNA(Val) + YKL180W_peptide in the cytoplasm. r_YKL180W_peptide_translation, no gene assigned.
- 742 H2O + 371 ATP + 371 GTP + 11 Ala-tRNA(Ala) + 8 Arg-tRNA(Arg) + 23 Asn-tRNA(Asn) + 13 Asp-tRNA(Asp) + 3 Cys-tRNA(Cys) + 13 Gln-tRNA(Gln) + 2 Glu-tRNA(Glu) + 10 Gly-tRNA(Gly) + 3 His-tRNA(His) + 13 Ile-tRNA(Ile) + 12 Leu-tRNA(Leu) + 8 Lys-tRNA(Lys) + 8 Met-tRNA(Met) + 11 Phe-tRNA(Phe) + 11 Pro-tRNA(Pro) + 7 Ser-tRNA(Ser) + 12 Thr-tRNA(Thr) + 2 Trp-tRNA(Trp) + 4 Tyr-tRNA(Tyr) + 11 Val-tRNA(Val) → 742 H+ + 742 phosphate + 371 ADP + 371 GDP + 11 tRNA(Ala) + 8 tRNA(Arg) + 23 tRNA(Asn) + 13 tRNA(Asp) + 3 tRNA(Cys) + 13 tRNA(Gln) + 2 tRNA(Glu) + 10 tRNA(Gly) + 3 tRNA(His) + 13 tRNA(Ile) + 12 tRNA(Leu) + 8 tRNA(Lys) + 8 tRNA(Met) + 11 tRNA(Phe) + 11 tRNA(Pro) + 7 tRNA(Ser) + 12 tRNA(Thr) + 2 tRNA(Trp) + 4 tRNA(Tyr) + 11 tRNA(Val) + YKL186C_peptide in the cytoplasm. r_YKL186C_peptide_translation, no gene assigned.
- 2974 H2O + 1487 ATP + 1487 GTP + 42 Ala-tRNA(Ala) + 40 Arg-tRNA(Arg) + 38 Asn-tRNA(Asn) + 44 Asp-tRNA(Asp) + 9 Cys-tRNA(Cys) + 25 Gln-tRNA(Gln) + 42 Glu-tRNA(Glu) + 47 Gly-tRNA(Gly) + 27 His-tRNA(His) + 45 Ile-tRNA(Ile) + 68 Leu-tRNA(Leu) + 68 Lys-tRNA(Lys) + 19 Met-tRNA(Met) + 31 Phe-tRNA(Phe) + 27 Pro-tRNA(Pro) + 62 Ser-tRNA(Ser) + 47 Thr-tRNA(Thr) + 4 Trp-tRNA(Trp) + 16 Tyr-tRNA(Tyr) + 42 Val-tRNA(Val) → 2974 H+ + 2974 phosphate + 1487 ADP + 1487 GDP + 42 tRNA(Ala) + 40 tRNA(Arg) + 38 tRNA(Asn) + 44 tRNA(Asp) + 9 tRNA(Cys) + 25 tRNA(Gln) + 42 tRNA(Glu) + 47 tRNA(Gly) + 27 tRNA(His) + 45 tRNA(Ile) + 68 tRNA(Leu) + 68 tRNA(Lys) + 19 tRNA(Met) + 31 tRNA(Phe) + 27 tRNA(Pro) + 62 tRNA(Ser) + 47 tRNA(Thr) + 4 tRNA(Trp) + 16 tRNA(Tyr) + 42 tRNA(Val) + YKR024C_peptide in the cytoplasm. r_YKR024C_peptide_translation, no gene assigned.
- 354 H2O + 177 ATP + 177 GTP + 7 Ala-tRNA(Ala) + 7 Arg-tRNA(Arg) + 6 Asn-tRNA(Asn) + 7 Asp-tRNA(Asp) + Cys-tRNA(Cys) + 3 Gln-tRNA(Gln) + 6 Glu-tRNA(Glu) + 6 Gly-tRNA(Gly) + His-tRNA(His) + 4 Ile-tRNA(Ile) + 7 Leu-tRNA(Leu) + 5 Lys-tRNA(Lys) + 2 Met-tRNA(Met) + 2 Pro-tRNA(Pro) + 8 Ser-tRNA(Ser) + 2 Thr-tRNA(Thr) + Trp-tRNA(Trp) + 5 Tyr-tRNA(Tyr) + 8 Val-tRNA(Val) → 354 H+ + 354 phosphate + 177 ADP + 177 GDP + 7 tRNA(Ala) + 7 tRNA(Arg) + 6 tRNA(Asn) + 7 tRNA(Asp) + tRNA(Cys) + 3 tRNA(Gln) + 6 tRNA(Glu) + 6 tRNA(Gly) + tRNA(His) + 4 tRNA(Ile) + 7 tRNA(Leu) + 5 tRNA(Lys) + 2 tRNA(Met) + 2 tRNA(Pro) + 8 tRNA(Ser) + 2 tRNA(Thr) + tRNA(Trp) + 5 tRNA(Tyr) + 8 tRNA(Val) + YKR057W_peptide in the cytoplasm. r_YKR057W_peptide_translation, no gene assigned.
- 1102 H2O + 551 ATP + 551 GTP + 7 Ala-tRNA(Ala) + 16 Arg-tRNA(Arg) + 17 Asn-tRNA(Asn) + 16 Asp-tRNA(Asp) + 4 Cys-tRNA(Cys) + 11 Gln-tRNA(Gln) + 15 Glu-tRNA(Glu) + 11 Gly-tRNA(Gly) + 6 His-tRNA(His) + 30 Ile-tRNA(Ile) + 29 Leu-tRNA(Leu) + 31 Lys-tRNA(Lys) + 6 Met-tRNA(Met) + 8 Phe-tRNA(Phe) + 12 Pro-tRNA(Pro) + 21 Ser-tRNA(Ser) + 12 Thr-tRNA(Thr) + 10 Tyr-tRNA(Tyr) + 13 Val-tRNA(Val) → 1102 H+ + 1102 phosphate + 551 ADP + 551 GDP + 7 tRNA(Ala) + 16 tRNA(Arg) + 17 tRNA(Asn) + 16 tRNA(Asp) + 4 tRNA(Cys) + 11 tRNA(Gln) + 15 tRNA(Glu) + 11 tRNA(Gly) + 6 tRNA(His) + 30 tRNA(Ile) + 29 tRNA(Leu) + 31 tRNA(Lys) + 6 tRNA(Met) + 8 tRNA(Phe) + 12 tRNA(Pro) + 21 tRNA(Ser) + 12 tRNA(Thr) + 10 tRNA(Tyr) + 13 tRNA(Val) + YKR060W_peptide in the cytoplasm. r_YKR060W_peptide_translation, no gene assigned.
- 1382 H2O + 691 ATP + 691 GTP + 14 Ala-tRNA(Ala) + 17 Arg-tRNA(Arg) + 12 Asn-tRNA(Asn) + 29 Asp-tRNA(Asp) + 2 Cys-tRNA(Cys) + 15 Gln-tRNA(Gln) + 24 Glu-tRNA(Glu) + 21 Gly-tRNA(Gly) + 7 His-tRNA(His) + 17 Ile-tRNA(Ile) + 30 Leu-tRNA(Leu) + 43 Lys-tRNA(Lys) + 17 Met-tRNA(Met) + 21 Phe-tRNA(Phe) + 15 Pro-tRNA(Pro) + 19 Ser-tRNA(Ser) + 16 Thr-tRNA(Thr) + 8 Tyr-tRNA(Tyr) + 18 Val-tRNA(Val) → 1382 H+ + 1382 phosphate + 691 ADP + 691 GDP + 14 tRNA(Ala) + 17 tRNA(Arg) + 12 tRNA(Asn) + 29 tRNA(Asp) + 2 tRNA(Cys) + 15 tRNA(Gln) + 24 tRNA(Glu) + 21 tRNA(Gly) + 7 tRNA(His) + 17 tRNA(Ile) + 30 tRNA(Leu) + 43 tRNA(Lys) + 17 tRNA(Met) + 21 tRNA(Phe) + 15 tRNA(Pro) + 19 tRNA(Ser) + 16 tRNA(Thr) + 8 tRNA(Tyr) + 18 tRNA(Val) + YKR081C_peptide in the cytoplasm. r_YKR081C_peptide_translation, no gene assigned.
- 518 H2O + 259 ATP + 259 GTP + 5 Ala-tRNA(Ala) + 10 Arg-tRNA(Arg) + 5 Asn-tRNA(Asn) + 7 Asp-tRNA(Asp) + 5 Cys-tRNA(Cys) + 7 Gln-tRNA(Gln) + 6 Glu-tRNA(Glu) + 7 Gly-tRNA(Gly) + 2 His-tRNA(His) + 9 Ile-tRNA(Ile) + 14 Leu-tRNA(Leu) + 17 Lys-tRNA(Lys) + 2 Met-tRNA(Met) + 2 Phe-tRNA(Phe) + 6 Pro-tRNA(Pro) + 8 Ser-tRNA(Ser) + 9 Thr-tRNA(Thr) + 3 Tyr-tRNA(Tyr) + 5 Val-tRNA(Val) → 518 H+ + 518 phosphate + 259 ADP + 259 GDP + 5 tRNA(Ala) + 10 tRNA(Arg) + 5 tRNA(Asn) + 7 tRNA(Asp) + 5 tRNA(Cys) + 7 tRNA(Gln) + 6 tRNA(Glu) + 7 tRNA(Gly) + 2 tRNA(His) + 9 tRNA(Ile) + 14 tRNA(Leu) + 17 tRNA(Lys) + 2 tRNA(Met) + 2 tRNA(Phe) + 6 tRNA(Pro) + 8 tRNA(Ser) + 9 tRNA(Thr) + 3 tRNA(Tyr) + 5 tRNA(Val) + YKR094C_peptide in the cytoplasm. r_YKR094C_peptide_translation, no gene assigned.
- 3014 H2O + 1507 ATP + 1507 GTP + 48 Ala-tRNA(Ala) + 47 Arg-tRNA(Arg) + 35 Asn-tRNA(Asn) + 57 Asp-tRNA(Asp) + Cys-tRNA(Cys) + 25 Gln-tRNA(Gln) + 84 Glu-tRNA(Glu) + 46 Gly-tRNA(Gly) + 8 His-tRNA(His) + 46 Ile-tRNA(Ile) + 62 Leu-tRNA(Leu) + 81 Lys-tRNA(Lys) + 21 Met-tRNA(Met) + 24 Phe-tRNA(Phe) + 23 Pro-tRNA(Pro) + 52 Ser-tRNA(Ser) + 34 Thr-tRNA(Thr) + 3 Trp-tRNA(Trp) + 9 Tyr-tRNA(Tyr) + 47 Val-tRNA(Val) → 3014 H+ + 3014 phosphate + 1507 ADP + 1507 GDP + 48 tRNA(Ala) + 47 tRNA(Arg) + 35 tRNA(Asn) + 57 tRNA(Asp) + tRNA(Cys) + 25 tRNA(Gln) + 84 tRNA(Glu) + 46 tRNA(Gly) + 8 tRNA(His) + 46 tRNA(Ile) + 62 tRNA(Leu) + 81 tRNA(Lys) + 21 tRNA(Met) + 24 tRNA(Phe) + 23 tRNA(Pro) + 52 tRNA(Ser) + 34 tRNA(Thr) + 3 tRNA(Trp) + 9 tRNA(Tyr) + 47 tRNA(Val) + YLL008W_peptide in the cytoplasm. r_YLL008W_peptide_translation, no gene assigned.
- 1962 H2O + 981 ATP + 981 GTP + 23 Ala-tRNA(Ala) + 38 Arg-tRNA(Arg) + 32 Asn-tRNA(Asn) + 37 Asp-tRNA(Asp) + 3 Cys-tRNA(Cys) + 15 Gln-tRNA(Gln) + 30 Glu-tRNA(Glu) + 23 Gly-tRNA(Gly) + 16 His-tRNA(His) + 27 Ile-tRNA(Ile) + 26 Leu-tRNA(Leu) + 46 Lys-tRNA(Lys) + 14 Met-tRNA(Met) + 17 Phe-tRNA(Phe) + 14 Pro-tRNA(Pro) + 43 Ser-tRNA(Ser) + 30 Thr-tRNA(Thr) + 7 Trp-tRNA(Trp) + 20 Tyr-tRNA(Tyr) + 29 Val-tRNA(Val) → 1962 H+ + 1962 phosphate + 981 ADP + 981 GDP + 23 tRNA(Ala) + 38 tRNA(Arg) + 32 tRNA(Asn) + 37 tRNA(Asp) + 3 tRNA(Cys) + 15 tRNA(Gln) + 30 tRNA(Glu) + 23 tRNA(Gly) + 16 tRNA(His) + 27 tRNA(Ile) + 26 tRNA(Leu) + 46 tRNA(Lys) + 14 tRNA(Met) + 17 tRNA(Phe) + 14 tRNA(Pro) + 43 tRNA(Ser) + 30 tRNA(Thr) + 7 tRNA(Trp) + 20 tRNA(Tyr) + 29 tRNA(Val) + YLL011W_peptide in the cytoplasm. r_YLL011W_peptide_translation, no gene assigned.
- 2562 H2O + 1281 ATP + 1281 GTP + 59 Ala-tRNA(Ala) + 26 Arg-tRNA(Arg) + 32 Asn-tRNA(Asn) + 48 Asp-tRNA(Asp) + 3 Cys-tRNA(Cys) + 24 Gln-tRNA(Gln) + 53 Glu-tRNA(Glu) + 49 Gly-tRNA(Gly) + 5 His-tRNA(His) + 38 Ile-tRNA(Ile) + 48 Leu-tRNA(Leu) + 52 Lys-tRNA(Lys) + 9 Met-tRNA(Met) + 28 Phe-tRNA(Phe) + 28 Pro-tRNA(Pro) + 39 Ser-tRNA(Ser) + 45 Thr-tRNA(Thr) + Trp-tRNA(Trp) + 10 Tyr-tRNA(Tyr) + 43 Val-tRNA(Val) → 2562 H+ + 2562 phosphate + 1281 ADP + 1281 GDP + 59 tRNA(Ala) + 26 tRNA(Arg) + 32 tRNA(Asn) + 48 tRNA(Asp) + 3 tRNA(Cys) + 24 tRNA(Gln) + 53 tRNA(Glu) + 49 tRNA(Gly) + 5 tRNA(His) + 38 tRNA(Ile) + 48 tRNA(Leu) + 52 tRNA(Lys) + 9 tRNA(Met) + 28 tRNA(Phe) + 28 tRNA(Pro) + 39 tRNA(Ser) + 45 tRNA(Thr) + tRNA(Trp) + 10 tRNA(Tyr) + 43 tRNA(Val) + YLL024C_peptide in the cytoplasm. r_YLL024C_peptide_translation, no gene assigned.
- 3354 H2O + 1677 ATP + 1677 GTP + 51 Ala-tRNA(Ala) + 50 Arg-tRNA(Arg) + 36 Asn-tRNA(Asn) + 56 Asp-tRNA(Asp) + 9 Cys-tRNA(Cys) + 20 Gln-tRNA(Gln) + 80 Glu-tRNA(Glu) + 49 Gly-tRNA(Gly) + 4 His-tRNA(His) + 54 Ile-tRNA(Ile) + 87 Leu-tRNA(Leu) + 69 Lys-tRNA(Lys) + 23 Met-tRNA(Met) + 30 Phe-tRNA(Phe) + 41 Pro-tRNA(Pro) + 71 Ser-tRNA(Ser) + 46 Thr-tRNA(Thr) + 3 Trp-tRNA(Trp) + 9 Tyr-tRNA(Tyr) + 50 Val-tRNA(Val) → 3354 H+ + 3354 phosphate + 1677 ADP + 1677 GDP + 51 tRNA(Ala) + 50 tRNA(Arg) + 36 tRNA(Asn) + 56 tRNA(Asp) + 9 tRNA(Cys) + 20 tRNA(Gln) + 80 tRNA(Glu) + 49 tRNA(Gly) + 4 tRNA(His) + 54 tRNA(Ile) + 87 tRNA(Leu) + 69 tRNA(Lys) + 23 tRNA(Met) + 30 tRNA(Phe) + 41 tRNA(Pro) + 71 tRNA(Ser) + 46 tRNA(Thr) + 3 tRNA(Trp) + 9 tRNA(Tyr) + 50 tRNA(Val) + YLL034C_peptide in the cytoplasm. r_YLL034C_peptide_translation, no gene assigned.